ModelinRefCondition_thmpp (SystemsBioinformatics/cbmpy): Valine, leucine, and isoleucine metabolism
Organism: an organism or community that the file does not name
14 reactions.
The model file names no subsystems; reactions are grouped by the subsystem or pathway that their identifiers have in BiGG, VMH, KEGG or MetaCyc, so a group may be only a fragment of its pathway.

reaction | equation | compartment | EC | gene rule | PMID
3-isopropylmalate dehydrogenase reversible | Nicotinamide adenine dinucleotide + 3-Carboxy-2-hydroxy-4-methylpentanoate => H+ + Nicotinamide adenine dinucleotide - reduced + 3-Carboxy-4-methyl-2-oxopentanoate | cytosol | 1.1.1.85 | - | -
2-Oxo-4-methyl-3-carboxypentanoate decarboxylation | H+ + 3-Carboxy-4-methyl-2-oxopentanoate => CO2 + 4-Methyl-2-oxopentanoate | cytosol | 1.1.1.85 | - | -
leucine transaminase (irreversible) | L-Glutamate + 4-Methyl-2-oxopentanoate => 2-Oxoglutarate + L-Leucine | cytosol | 2.6.1.42, 2.6.1.6, 2.6.1.67 | - | -
valine transaminase | 2-Oxoglutarate + L-Valine <=> L-Glutamate + 3-Methyl-2-oxobutanoate | cytosol | 2.6.1.42, 2.6.1.6 | - | -
2-isopropylmalate synthase | H2O + Acetyl-CoA + 3-Methyl-2-oxobutanoate => H+ + Coenzyme A + 3-Carboxy-3-hydroxy-4-methylpentanoate | cytosol | 2.3.3.13 | - | -
2-isopropylmalate hydratase | H2O + 2-Isopropylmaleate <=> 3-Carboxy-3-hydroxy-4-methylpentanoate | cytosol | 4.2.1.33 | - | -
leucine transaminase | 2-Oxoglutarate + L-Leucine <=> L-Glutamate + 4-Methyl-2-oxopentanoate | cytosol | 2.6.1.42, 2.6.1.6, 2.6.1.67 | - | -
isoleucine transaminase | 2-Oxoglutarate + L-Isoleucine <=> L-Glutamate + (S)-3-Methyl-2-oxopentanoate | cytosol | 2.6.1.42 | - | -
Dihydroxy-acid dehydratase (2,3-dihydroxy-3-methylpentanoate) | (R)-2,3-Dihydroxy-3-methylpentanoate => H2O + (S)-3-Methyl-2-oxopentanoate | cytosol | 4.2.1.9 | - | -
acetolactate synthase | H+ + 2 Pyruvate => CO2 + (S)-2-Acetolactate | cytosol | 2.2.1.6 | - | -
L-threonine deaminase | L-Threonine => Ammonium + 2-Oxobutanoate | cytosol | 4.3.1.19 | - | -
2-aceto-2-hydroxybutanoate synthase | H+ + Pyruvate + 2-Oxobutanoate => CO2 + (S)-2-Aceto-2-hydroxybutanoate | cytosol | 2.2.1.6 | - | -
3-isopropylmalate dehydratase | 3-Carboxy-2-hydroxy-4-methylpentanoate <=> H2O + 2-Isopropylmaleate | cytosol | 4.2.1.33 | - | -
dihydroxy-acid dehydratase (2,3-dihydroxy-3-methylbutanoate) | (R)-2,3-Dihydroxy-3-methylbutanoate => H2O + 3-Methyl-2-oxobutanoate | cytosol | 4.2.1.9 | - | -